Glutathione metabolism in Pseudomonas citronellolis
Subsystem of Pseudomonas_citronellolis_P3B5_SEED_model (roschlec/phdproject), a genome-scale metabolic model of Pseudomonas citronellolis. It holds 7 reactions and 16 genes.
The model file names no subsystems; reactions are grouped by the subsystem or pathway that their identifiers have in BiGG, VMH, KEGG or MetaCyc, so a group may be only a fragment of its pathway.

1. 5 oxo L proline amidohydrolase ATP hydrolysing, EC 3.5.2.9
   2 H2O + ATP + 5-Oxoproline -> ADP + Phosphate + L-Glutamate + H+  (cytosol_0)
   Genes: fig|53408.12.peg.4414 or fig|53408.12.peg.5560 or fig|53408.12.peg.119

2. L-Glutamate:L-cysteine gamma-ligase (ADP-forming), EC 6.3.2.2
   ATP + L-Glutamate + L-Cysteine -> ADP + Phosphate + H+ + gamma-Glutamylcysteine  (cytosol_0)
   Genes: fig|53408.12.peg.295

3. gamma-L-Glutamyl-L-cysteine:glycine ligase (ADP-forming), EC 6.3.2.3
   ATP + Glycine + gamma-Glutamylcysteine -> ADP + Phosphate + GSH + H+  (cytosol_0)
   Genes: fig|53408.12.peg.556

4. glutathione gamma glutamylaminopeptidase, EC 2.3.2.2, 3.4.19.13
   H2O + GSH <-> L-Glutamate + Cys-Gly  (cytosol_0)
   Genes: fig|53408.12.peg.506 or fig|53408.12.peg.2558 or fig|53408.12.peg.6147

5. L cysteinylglycine dipeptidase, EC 3.4.11.1, 3.4.11.2, 3.4.11.23
   H2O + Cys-Gly <-> Glycine + L-Cysteine  (cytosol_0)
   Genes: (fig|53408.12.peg.4740 or fig|53408.12.peg.2473) or fig|53408.12.peg.4987 or fig|53408.12.peg.23 or fig|53408.12.peg.1812 or fig|53408.12.peg.2964

6. glutathione:NADP+ oxidoreductase, EC 1.6.4.2, 1.8.1.7
   NADP + 2 GSH <-> NADPH + H+ + Oxidized glutathione  (cytosol_0)
   Genes: fig|53408.12.peg.2777

7. Thiosulfate:thiol sulfurtransferase, EC 2.8.1.3
   2 GSH + H2S2O3 <-> H+ + Sulfite + Oxidized glutathione + H2S  (cytosol_0)
   Genes: fig|53408.12.peg.1985